AGORA2 Yersinia pseudotuberculosis B 6863: Vitamin A metabolism
Organism: Yersinia pseudotuberculosis B 6863
4 reactions and 6 genes.

reaction | equation | compartment | EC | gene rule | PMID
Retinol Dehydrogenase (All-Trans) | NAD+ + All-trans-Retinol <=> H+ + NADH + All-trans-Retinal | cytosol | 1.1.1.1, 1.1.1.105 | EL213_RS01195 or EL213_RS07395 or QZ04_RS18055 | -
Retinol Isomerase (11-Cis) | All-trans-Retinol <=> 11-cis-retinol | cytosol | 5.2.1.7 | tpiA | -
Long-Chain-Alcohol O-Fatty-Acyltransferase | Palmitoyl-CoA (n-C16:0CoA) + 11-cis-retinol <=> 11-Cis-Retinyl-Palmitate + CoA | cytosol | 2.3.1.75, 2.3.1.76, 2.3.1.135 | QZ04_RS14955 or pta | -
Acyl-CoA:retinol O-acyltransferase | Acyl coenzyme A + All-trans-Retinol <=> Retinyl Ester + CoA + H+ | cytosol | - | pta or QZ04_RS14955 | -